SRR9222281.asm1 (Gibbons-Lab/2021_microbiome_course_data): Energy Production and Conversion
Organism: an organism or community that the file does not name
13 reactions and 11 genes.
The model file names no subsystems; reactions are grouped by the subsystem or pathway that their identifiers have in BiGG, VMH, KEGG or MetaCyc, so a group may be only a fragment of its pathway.

reaction | equation | compartment | EC | gene rule | PMID
Salicin 6-phosphate glucohydrolase | H2O + Salicin 6-phosphate <=> 2-(Hydroxymethyl)phenol + Beta D glucose 6 phosphate | cytosol | - | k141_1483_86 | -
Acylphosphatase (2) | Acetyl phosphate + H2O => Acetate + H+ + Phosphate | cytosol | - | k141_2152_100 | -
Acetyl-CoA synthetase | Acetate + ATP + CoA => Acetyl-CoA + AMP + Diphosphate | cytosol | - | k141_2128_65 | -
Isocitrate:NADP+ oxidoreductase (decarboxylating) | Isocitrate + NADP+ <=> H+ + NADPH + Oxalosuccinate | cytosol | - | k141_2004_1 | -
Oxalosuccinate carboxy-lyase (2-oxoglutarate-forming) | H+ + Oxalosuccinate => 2-Oxoglutarate + CO2 | cytosol | - | k141_2004_1 | -
Lactate-quinone oxidoreductase | L-Lactate + Menaquinone 7 => Menaquinol 7 + Pyruvate | cytosol | - | k141_1084_41 | -
Acetolactate synthase | H+ + Pyruvate + Thiamine diphosphate => CO2 + Hydroxy ethyl Thiamin diphosphate | cytosol | 2.2.1.6 | k141_332_1 | -
Pyruvate:menaquinone oxidoreductase | H2O + Menaquinone 7 + Pyruvate => Acetate + CO2 + Menaquinol 7 | cytosol | - | k141_2412_77 | -
Malate dehydrogenase (menaquinone 7 as acceptor) | L-Malate + Menaquinone 7 => Menaquinol 7 + Oxaloacetate | cytosol | - | k141_1084_41 | -
Phosphofructokinase (s7p) | ATP + Sedoheptulose 7-phosphate => ADP + Sedoheptulose 1,7-bisphosphate + H+ | cytosol | - | k141_90_85 | -
Succinate dehydrogenase dehydrogenase (menaquinone 8 as acceptor) | FAD + 2 H+ + Menaquinone 7 + Succinate => FADH2 + Fumarate + Menaquinol 7 | cytosol | - | k141_2543_2 | -
Glyceraldehyde-3-phosphate dehydrogenase | Glyceraldehyde 3-phosphate + NAD+ + Phosphate => 3-Phospho-D-glyceroyl phosphate + NADH + H+ | cytosol | - | k141_233_109 | -
Glyceraldehyde-3-phosphate dehydrogenase (NADP) | 3-Phospho-D-glyceroyl phosphate + NADPH + H+ => Glyceraldehyde 3-phosphate + NADP+ + Phosphate | cytosol | - | k141_1483_56 | -

Genes: k141_1483_86, k141_332_1, k141_2128_65, k141_2152_100, k141_233_109, k141_1483_56, k141_2004_1, k141_1084_41, k141_90_85, k141_2412_77, k141_2543_2